SRR9205936.asm1 (Gibbons-Lab/2021_microbiome_course_data): Glyoxylate and dicarboxylate metabolism
Organism: an organism or community that the file does not name
4 reactions and 5 genes.
The model file names no subsystems; reactions are grouped by the subsystem or pathway that their identifiers have in BiGG, VMH, KEGG or MetaCyc, so a group may be only a fragment of its pathway.

reaction | equation | compartment | EC | gene rule | PMID
2-dehydro-3-deoxy-phosphogluconate aldolase | 4 Hydroxy 2 oxoglutarate ⇌ Glyoxylate + Pyruvate | cytosol | 4.1.3.16, 4.1.3.42 | k141_53_48 | -
Glyoxylate oxidase | Glyoxylate + H2O + Nicotinamide adenine dinucleotide → 2 H+ + Nicotinamide adenine dinucleotide - reduced + Oxalate | cytosol | - | k141_13_41 | -
Serine-glyoxilate aminotransferase | Glyoxylate + L-Serine ⇌ Glycine + Hydroxypyruvate | cytosol | 2.6.1.45 | - | -
(3R)-3-Hydroxybutanoyl-CoA hydro-lyase | (R)-3-Hydroxybutyryl-CoA ⇌ Crotonoyl-CoA + H2O | cytosol | 4.2.1.55 | k141_17_4 or k141_66_58 or k141_72_9 | -